Nitrogen metabolism in an organism or community that the file does not name
Subsystem of SRR9275238.asm1 (Gibbons-Lab/2021_microbiome_course_data), a genome-scale metabolic model of an organism or community that the file does not name. It holds 6 reactions and 3 genes.
The model file names no subsystems; reactions are grouped by the subsystem or pathway that their identifiers have in BiGG, VMH, KEGG or MetaCyc, so a group may be only a fragment of its pathway.

1. Allantoinase, EC 3.5.2.5
   Allantoin + H2O → Allantoate + H+  (cytosol)

2. Carboxylic acid dissociation
   CO2 + H2O ⇌ Carbonic acid  (cytosol)
   Genes: k141_55_50

3. Nitrite Reductase (Ubiquinole-8, periplasm)
   2 H+ [periplasm] + Nitrite [periplasm] + 3 Ubiquinol-8 [cytosol] → 2 H2O [periplasm] + Ammonium [periplasm] + 3 Ubiquinone-8 [cytosol]

4. Ureidoglycolate hydrolase, EC 3.5.1.116, 3.5.3.19
   H2O + 2 H+ + (-)-Ureidoglycolate → CO2 + Glyoxylate + 2 Ammonium  (cytosol)

5. Glutamate dehydrogenase (NAD), EC 1.4.1.2, 1.4.1.3, 1.4.1.4
   L-Glutamate + H2O + NAD+ ⇌ 2-Oxoglutarate + 2 H+ + NADH + Ammonia  (cytosol)
   Genes: k141_13_72

6. L-glutamate ferredoxin oxidoreductase, EC 1.4.7.1
   2-Oxoglutarate + 2 Reduced ferredoxin + L-Glutamine + 2 H+ → 2 Oxidized ferredoxin + 2 L-Glutamate  (cytosol)
   Genes: k141_10_18